SRR9275262.asm1 (Gibbons-Lab/2021_microbiome_course_data): genome-scale metabolic model of an organism or community that the file does not name
File SRR9275262.asm1.xml.gz in the GitHub repository Gibbons-Lab/2021_microbiome_course_data.
Description: This model was built with CarveMe version 1.5.1

The model has 2358 reactions, 1422 metabolites and 697 genes. Metabolites by compartment: cytosol 975, periplasm 230, extracellular space 217.
The model file names no subsystems; reactions are grouped by the subsystem or pathway that their identifiers have in BiGG, VMH, KEGG or MetaCyc, so a group may be only a fragment of its pathway.

Subsystems (reactions, genes):
- Exchange and demand reactions: 210, 0
- Transport, Inner Membrane: 191, 72
- Alternate Carbon Metabolism: 125, 97
- Transport: 125, 87
- Cofactor and Prosthetic Group Biosynthesis: 118, 102
- Nucleotide Salvage Pathway: 116, 67
- Transport, Outer Membrane Porin: 98, 4
- PHAs Metabolism: 94, 3
- Glycerophospholipid metabolism: 85, 13
- Inorganic Ion Transport and Metabolism: 50, 48
- Reactions with no subsystem: 47, 34
- Nucleotide Metabolism: 44, 15
- Cell Envelope Biosynthesis: 43, 34
- Transport, extracellular: 38, 29
- Arginine and proline metabolism: 37, 22
- Transport, Outer Membrane: 35, 9
- Amino Acid Metabolism: 34, 24
- Glycolysis / Gluconeogenesis: 29, 43
- Murein Recycling: 28, 15
- Purine and Pyrimidine Biosynthesis: 28, 32
- Methionine Metabolism: 27, 20
- Membrane Lipid Metabolism: 26, 11
- Oxidative Phosphorylation: 25, 32
- Fatty Acid Metabolism: 23, 10
- Tyrosine, Tryptophan, and Phenylalanine Metabolism: 22, 26
- Valine, leucine, and isoleucine metabolism: 21, 19
- Cofactor and Prosthetic Group Metabolism: 21, 23
- Folate Metabolism: 19, 21
- Pyrimidine metabolism: 19, 7
- Pyruvate metabolism: 18, 23
- Histidine metabolism: 18, 17
- Transport, solvent extrusion: 17, 7
- Cysteine Metabolism: 16, 24
- Butanoate metabolism: 16, 18
- Threonine and Lysine Metabolism: 16, 19
- Citric Acid Cycle: 15, 15
- Pentose phosphate pathway: 15, 17
- Glycine and Serine Metabolism: 13, 17
- Amino acids and related molecules: 11, 10
- Xenobiotic tolerance: 11, 4
- Murein Biosynthesis: 10, 5
- Nitrogen metabolism: 10, 9
- Purine metabolism: 10, 7
- ATP-driven transport: 10, 7
- Alanine and Aspartate Metabolism: 9, 15
- Carbohydrates and related molecules: 9, 6
- Glycine, serine and threonine metabolism: 9, 10
- Glutamate metabolism: 9, 16
- Carbohydrate Metabolism: 8, 5
- Nucleotides: 8, 8
- Iron uptake and metabolism: 8, 2
- Valine, leucine and isoleucine degradation: 8, 5
- Metabolite Repair: 8, 2
- Nucleotides and nucleic acids: 7, 3
- Fructose and mannose metabolism: 7, 8
- Lysine biosynthesis: 7, 4
- Vitamins and Cofactor Biosynthesis: 7, 5
- Aromatic Compound degradation: 7, 6
- Fatty acid activation: 7, 7
- Mannan Metabolism: 7, 1
- Central Metabolism: 6, 8
- Propanoate metabolism: 6, 6
- Starch and sucrose metabolism: 6, 7
- NAD Metabolism: 6, 4
- Polyprenyl Metabolism: 6, 4
- Glyoxylate Metabolism: 5, 4
- Methylglyoxal Metabolism: 5, 6
- Lipids: 5, 7
- Fatty Acid Degradation: 5, 7
- Energy Production and Conversion: 5, 4
- Redox Metabolism: 5, 6
- Transport of unknown mechanism: 5, 1
- Pyrimidine catabolism: 5, 5
- Secondary transporters: 5, 6
- Galactose metabolism: 5, 5
- Folate biosynthesis: 5, 3
- Xylan Metabolism: 5, 3
- Anaplerotic Reactions: 5, 6
- Selenoamino acid metabolism: 4, 5
- Alginate biosynthesis: 4, 2
- Heavy Metal Tolerance: 4, 1
- Glyoxylate and dicarboxylate metabolism: 4, 6
- Fatty acid synthesis: 4, 7
- TCA cycle: 4, 9
- Terpenoid backbone biosynthesis: 4, 3
- Lipid Metabolism: 4, 3
- Transport, ABC system: 3, 2
- Riboflavin metabolism: 3, 6
- Nicotinate and nicotinamide metabolism: 3, 2
- Alternate Carbon and Nitrogen source, Amines and Polyamines Metabolism: 3, 2
- Membrane bioenergetics: 3, 4
- One carbon pool by folate: 3, 4
- Stickland Reaction: 3, 2
- Inositol phosphate metabolism: 3, 3
- Pantothenate and CoA biosynthesis: 2, 2
- Ubiquinone and other terpenoid-quinone biosynthesis: 2, 1
- aminophosphonate metabolism: 2, 2
- Phosphonate and phosphinate metabolism: 2, 2
- Thiamine metabolism: 2, 2
- Coenzymes and prosthetic groups: 2, 2
- Purine metabolism (De novo): 2, 2
- Glycerolipid metabolism: 2, 3
- Tryptophan metabolism: 2, 4
- Sulfur metabolism: 2, 4
- Phenylalanine, tyrosine and tryptophan biosynthesis: 2, 3
- beta-Alanine metabolism: 2, 2
- Alternate Carbon, Ascorbate and Aldarate Metabolism: 2, 0
- Phosphate and sulfur: 2, 0
- Oxidoreduction of electron transfer metabolites: 2, 2
- Putative Transporters: 2, 2
- Glucan Metabolism: 2, 1
- Glutathione metabolism: 2, 2
- Nitrite metabolism: 2, 2
- Amino acid metabolism: Valine, Leucine and Isoleucine biosynthesis: 2, 1
- Channel-type facilitator: 2, 5
- Cell Wall/Membrane/Envelope Metabolism: 2, 2
- Biomass and maintenance functions: 2, 2
- Inorganic polyphosphates metabolism: 2, 1
- Aminosugar metabolism: 2, 4
- Alternate Carbon: 1, 1
- Urea cycle and metabolism of amino groups: 1, 1
- Cofactor and Prosthetic Group Biosynthesis, Thiamine Metabolism: 1, 0
- PHB byosynthesis: 1, 1
- Pentose and glucuronate interconversions: 1, 1
- Alternate Carbon, Butanediol Metabolism: 1, 1
- Vitamins & Cofactor Biosynthesis: 1, 0
- Amino acid metabolism: Cysteine and Methionine metabolism: 1, 1
- IMP Biosynthesis: 1, 2
- 1 2 Propanediol Catabolism: 1, 2
- Alanine, aspartate and glutamate metabolism: 1, 1
- Cell Envelope Biosynthesis, Cellulose Metabolism: 1, 1
- Alternate Carbon and Nitrogen source, Nucleotide Metabolism: 1, 0
- Other Amino Acid Metabolism: 1, 1
- Other function: 1, 1
- Aromatic Compounds Degradation, Phenylacetyl CoA Catabolom: 1, 0
- Alternate Carbon and Nitrogen source, D Amino acids Metabolism: 1, 0
- Alternate Carbon and Nitrogen source, Ectoine Metabolism: 1, 0
- Pyrimidine Biosynthesis: 1, 1
- Methionine Salvage: 1, 0
- Energy Metabolism: 1, 2
- Methane metabolism: 1, 2
- Cholesterol metabolism: 1, 3
- Vitamin B12 and protoheme metabolism: 1, 1
- Photorespiration/Glyoxylate Degredation: 1, 1
- Calvin cycle/Pentose phosphate pathway: 1, 0
- Phenylacetyl-CoA pathway: 1, 1
- Teichoic acid biosynthesis: 1, 1
- Sulfite metabolism: 1, 0
- Citrate cycle (TCA cycle): 1, 1
- Fatty acid elongation: 1, 5
- Laminarine Metabolism: 1, 1
- Membrane Metabolism: 1, 1
- Photosynthesis: 1, 1
- Cofactor and Prosthetic Group Biosynthesis, Terpenoid backbone biosynthesis: 1, 1
- Inositol Metabolism: 1, 1
- Cofactor biosynthesis: Folate biosynthesis: 1, 2
- Respiratory chain: 1, 6
- Other: 1, 0
- Porphyrin and chlorophyll metabolism: 1, 1
- Gluconeogenesis: 1, 0
- Glyoxylate Biosynthesis: 1, 0
- CoA Biosynthesis: 1, 1
- Translation: 1, 1
- ROS Detoxification: 1, 1
- Glycogen and sucrose metabolism: 1, 1
- FUM transport: 1, 1
- Thiamin Biosynthesis: 1, 1

Biomass reaction Biomass reaction: 0.000223 10-Formyltetrahydrofolate + 0.513689 L-Alanine + 0.000223 S-Adenosyl-L-methionine + 0.295792 L-Arginine + 0.241055 L-Asparagine + 0.241055 L-Aspartate + 54.1248 ATP + 0.005205 Calcium + 0.005205 Chloride + 0.000576 Coenzyme A + 0.0001 Co2+ + 0.133508 CTP + 0.000709 Copper + 0.09158 L-Cysteine + 0.026166 DATP + 0.027017 DCTP + 0.027017 DGTP + 0.026166 DTTP + 0.000223 Flavin adenine dinucleotide oxidized + 0.006715 Fe2+ + 0.007808 Iron (Fe3+) + 0.26316 L-Glutamine + 0.26316 L-Glutamate + 0.612638 Glycine + 0.215096 GTP + 48.6015 H2O + 0.094738 L-Histidine + 0.290529 L-Isoleucine + 0.195193 Potassium + 0.450531 L-Leucine + 0.343161 L-Lysine + 0.153686 L-Methionine + 0.008675 Magnesium + 0.000223 5,10-Methylenetetrahydrofolate + 0.000691 Manganese + 0.0001 Menaquinol 8 + 0.001831 Nicotinamide adenine dinucleotide + 0.000447 Nicotinamide adenine dinucleotide phosphate + 0.185265 L-Phenylalanine + 0.221055 L-Proline + 0.000223 Pyridoxal 5'-phosphate + 0.000223 Riboflavin C17H20N4O6 + 0.215792 L-Serine + 0.004338 Sulfate + 0.000223 5,6,7,8-Tetrahydrofolate + 0.000223 Thiamine diphosphate + 0.253687 L-Threonine + 0.056843 L-Tryptophan + 0.137896 L-Tyrosine + 0.1 Undecaprenyl-diphospho-N-acetylmuramoyl-(N-acetylglucosamine)-L-ala-D-glu-meso-2,6-diaminopimeloyl-D-ala-D-ala + 0.144104 UTP + 0.423162 L-Valine + 0.000341 Zinc => 53.95 ADP + 53.95 H+ + 53.9457 Phosphate + 0.773903 Diphosphate